AGORA2 Escherichia coli KTE28: Methionine and cysteine metabolism
Organism: Escherichia coli KTE28
30 reactions and 39 genes.

1. homoserine O-succinyltransferase, EC 2.3.1.46
   L-homoserine + Succinyl-CoA → CoA + O-Succinyl-L-homoserine  (cytosol)
   Genes: 1169347.3.4450.peg
   MetaNetX MNXR3051

2. O-succinylhomoserine lyase reversible, EC 4.2.99.9
   L-cysteine + O-Succinyl-L-homoserine ⇌ L-cystathionine + H+ + Succinate  (cytosol)
   Genes: WP_001528072.1 or WEO_RS02485
   MetaNetX MNXR15065

3. cystathionine b-lyase, EC 4.4.1.8
   L-cystathionine + H2O → L-homocysteine + Ammonium + Pyruvate  (cytosol)
   Genes: 1169347.3.3397_18.peg
   MetaNetX MNXR93712

4. Adenosylhomocysteinase, EC 3.3.1.1
   S-Adenosyl-L-homocysteine + H2O ⇌ Adenosine + L-homocysteine  (cytosol)
   Genes: WP_000997105.1 or WEO_RS03095 or WP_001351729.1
   MetaNetX MNXR578

5. Cystathionine Beta-Synthase, EC 4.2.1.22
   L-homocysteine + L-serine → L-cystathionine + H2O  (cytosol)
   Genes: 1169347.3.2798_5.peg or 1169347.3.2804_5.peg
   Rhea 10115; KEGG R01290; MetaNetX MNXR97019

6. Methionine Synthase, EC 2.1.1.13
   5-Methyltetrahydrofolate + L-homocysteine → H+ + L-methionine + 5,6,7,8-Tetrahydrofolate  (cytosol)
   Genes: 1169347.3.4456.peg
   Rhea 11175; KEGG R00946; MetaNetX MNXR101481

7. Methionine Adenosyltransferase, EC 2.5.1.6
   ATP + H2O + L-methionine → S-Adenosyl-L-methionine + phosphate + Diphosphate  (cytosol)
   Genes: WEO_RS07705
   Rhea 21083; KEGG R00177; MetaNetX MNXR101407

8. Methyltransferase, EC 2.1.1.-
   5 Methyltetrahydropteroyltri L glutamate + S-Adenosyl-L-homocysteine + H+ ⇌ S-Adenosyl-L-methionine + Tetrahydropteroyltri L glutamate  (cytosol)
   Genes: WP_001525961.1 or WEO_RS03165
   MetaNetX MNXR29256

9. S-adenosyl-L-methionine:(S)-coclaurine-N-methyltransferase
   S-Adenosyl-L-methionine + (S)-Coclaurine ⇌ S-Adenosyl-L-homocysteine + H+ + (S)-N-Methylcoclaurine  (cytosol)
   Genes: WP_001527059.1 or WEO_RS14725

10. S-adenosylhomocysteine nucleosidase reversible, EC 3.2.2.9
   S-Adenosyl-L-homocysteine + H2O ⇌ Adenine + S-Ribosyl-L-homocysteine  (cytosol)
   Genes: WEO_RS22130 and WEO_RS22130
   MetaNetX MNXR579

11. S-ribosylhomocysteine cleavage enzyme, EC 4.4.1.21
   S-Ribosyl-L-homocysteine → 4,5-dihydroxy-2,3-pentanedione + L-homocysteine  (cytosol)
   Genes: WEO_RS09055 or WP_001130211.1
   MetaNetX MNXR4623

12. 5 methyltetrahydropteroyltriglutamate homocysteine S methyltransferase, EC 2.1.1.14
   5 Methyltetrahydropteroyltri L glutamate + L-homocysteine → L-methionine + Tetrahydropteroyltri L glutamate  (cytosol)
   Genes: 1169347.3.4241_18.peg
   MetaNetX MNXR7613

13. methionine g lyase, EC 4.4.1.11
   H2O + L-methionine → 2-Oxobutanoate + Methanethiol + Ammonium  (cytosol)
   Genes: WEO_RS13020
   MetaNetX MNXR83302

14. O-succinylhomoserine lyase (elimination), reversible, EC 4.2.99.9
   H2O + O-Succinyl-L-homoserine ⇌ 2-Oxobutanoate + H+ + Ammonium + Succinate  (cytosol)
   Genes: WP_001528072.1 or WEO_RS02485
   MetaNetX MNXR84197

15. L-methionine methanethiol-lyase
   L-methionine ⇌ 2-Aminobut-2-enoate + Methanethiol  (cytosol)
   Genes: WEO_RS13020

16. L-methionine-S-oxide reductase, reversible, EC 1.8.4.13, 1.8.4.14
   L-Methionine Sulfoxide + Reduced thioredoxin ⇌ H2O + L-methionine + Oxidized thioredoxin  (cytosol)
   Genes: WEO_RS00865
   MetaNetX MNXR83306

17. cysteine synthase (Thiosulfate), EC 2.5.1.47
   O-Acetyl-L-serine + Reduced thioredoxin + thiosulfate(2-) ⇌ Acetate + L-cysteine + H+ + Sulfite + Oxidized thioredoxin  (cytosol)
   Genes: WEO_RS10080
   MetaNetX MNXR82091

18. Cysteine Desulfhydrase, EC 4.4.1.1
   L-cysteine + H2O → Hydrogen sulfide + Ammonium + Pyruvate  (cytosol)
   Genes: WEO_RS07245
   MetaNetX MNXR82085

19. cysteine synthase, EC 2.5.1.47
   O-Acetyl-L-serine + Hydrogen sulfide → Acetate + L-cysteine + H+  (cytosol)
   Genes: 1169347.3.2798_5.peg or 1169347.3.2804_5.peg
   MetaNetX MNXR30965

20. Cysteine Transaminase, EC 2.6.1.1, 2.6.1.3
   2-Oxoglutarate + L-cysteine ⇌ L-glutamate + 3-mercaptopyruvate  (cytosol)
   Genes: WP_000612050.1
   KEGG R00896; MetaNetX MNXR96990

21. 2-keto-4-methylthiobutyrate transamination, EC 2.6.1.5, 2.6.1.57
   2-keto-4-methylthiobutyrate + L-glutamate → 2-Oxoglutarate + L-methionine  (cytosol)
   Genes: WEO_RS20220
   KEGG R07396; MetaNetX MNXR95923

22. 3-Mercaptopyruvate:Cyanide Sulfurtransferase, EC 2.8.1.2
   3-mercaptopyruvate + Sulfite → Pyruvate + thiosulfate(2-)  (cytosol)
   Genes: WEO_RS19420 or WP_001526777.1
   Rhea 21743; KEGG R03105

23. 3-sulfolactate bisulfite-lyase
   3-Sulfolactate ⇌ H+ + Pyruvate + Sulfite  (cytosol)
   Genes: WP_001237802.1 or WEO_RS14275

24. 3-Mercaptolactate:NAD+ Oxidoreductase, EC 1.1.1.27
   3-Mercaptolactate + NAD+ ⇌ H+ + 3-mercaptopyruvate + NADH  (cytosol)
   Genes: WEO_RS04295
   MetaNetX MNXR69411

25. 3-Mercaptopyruvate Sulfurtransferase, EC 2.8.1.2
   hydrogen cyanide + 3-mercaptopyruvate → H+ + Pyruvate + thiocyanate  (cytosol)
   Genes: WEO_RS19420 or WP_001526777.1
   KEGG R03106; MetaNetX MNXR101422

26. O-Acetyl-L-homoserine succinate-lyase (adding cysteine), EC 2.5.1.48
   O-Acetyl-L-homoserine + L-cysteine → Acetate + L-cystathionine + H+  (cytosol)
   Genes: 1169347.3.4381.peg
   MetaNetX MNXR79604

27. S-adenosyl-L-methionine:S-adenosyl-L-methionine 3-amino-3-carboxypropyltransferase
   3 S-Adenosyl-L-methionine ⇌ 3 5-Methylthioadenosine + 4 H+ + Nicotianamine  (cytosol)
   Genes: WEO_RS10080

28. RE3009C
   Phosphoadenosine phosphosulfate + Reduced thioredoxin → 2 H+ + adenosine 3,5-bismonophosphate(4-) + Sulfite + Oxidized thioredoxin  (cytosol)
   Genes: (unknown gene and WEO_RS08650) or WP_001524417.1
   MetaNetX MNXR83571

29. Serine acetyltransferase (EC 2.3.1.30)
   Acetyl-CoA + L-serine → O-Acetyl-L-serine + CoA  (cytosol)
   Genes: 1169347.3.4016_1.peg or 1169347.3.425_4.peg
   MetaNetX MNXR4808

30. L-Serine Ammonia-Lyase Ec:4.3.1.17
   L-serine → Ammonium + Pyruvate  (cytosol)
   Genes: WP_000624295.1 or ((WEO_RS06685 or WEO_RS08460 or WEO_RS13520) and (WEO_RS13520 or WEO_RS06685 or WEO_RS08460))
   MetaNetX MNXR84190

Genes: WP_001525961.1, WEO_RS03165, WP_000997105.1, WEO_RS03095, WP_001351729.1, WEO_RS22130, WP_001527059.1, WEO_RS14725, WEO_RS10080, WEO_RS07245, 1169347.3.2798_5.peg, 1169347.3.2804_5.peg, WP_000612050.1, 1169347.3.3397_18.peg, WEO_RS19420, WP_001526777.1, 1169347.3.4450.peg, WEO_RS04295, WEO_RS07705, 1169347.3.4381.peg, WEO_RS13020, 1169347.3.4456.peg, WEO_RS00865, 1169347.3.4241_18.peg, WEO_RS08650, WP_001524417.1, WEO_RS09055, WP_001130211.1, 1169347.3.4016_1.peg, 1169347.3.425_4.peg, WP_001528072.1, WEO_RS02485, WP_001237802.1, WEO_RS14275, WEO_RS20220, WP_000624295.1, WEO_RS06685, WEO_RS08460, WEO_RS13520